A KEGG organism pathway
Organism: Marinobacter sp. CP1 (Prokaryotes > Bacteria > other Gammaproteobacteria > Marinobacter)
Genes are placed on KEGG's reference pathway by orthology. The organism may not use every step.
Only part of this genome's gene assignments is listed here.

Reactions:
- (3S,6R)-6-Isopropenyl-3-methyl-2-oxo-oxepanone => (5R)-6-Hydroxy-5-isopropenyl-2-methylhexanoate. (3S,6R)-6-Isopropenyl-3-methyl-2-oxo-oxepanone + H2O <=> (5R)-6-Hydroxy-5-isopropenyl-2-methylhexanoate (R06391, EC 3.1.1.83). Catalysed by epsilon-lactone hydrolase: ACP86_03115, ACP86_15495.
- (4R,7R)-4-Isopropenyl-7-methyl-2-oxo-oxepanone => (3R)-6-Hydroxy-3-isopropenyl-heptanoate. (4R,7R)-4-Isopropenyl-7-methyl-2-oxo-oxepanone + H2O <=> (3R)-6-Hydroxy-3-isopropenyl-heptanoate (R06390, EC 3.1.1.83). Catalysed by epsilon-lactone hydrolase: ACP86_03115, ACP86_15495.
- Perillyl aldehyde => Perillic acid. Perillyl aldehyde + H2O + NAD+ <=> Perillic acid + NADH + H+ (R06366, EC 1.2.1.3). Catalysed by aldehyde dehydrogenase (NAD+): ACP86_10465, ACP86_20375.
- (3S,6S)-6-Isopropenyl-3-methyl-2-oxo-oxepanone => (5S)-6-Hydroxy-5-isopropenyl-2-methylhexanoate. (3S,6S)-6-Isopropenyl-3-methyl-2-oxo-oxepanone + H2O <=> (5S)-6-Hydroxy-5-isopropenyl-2-methylhexanoate (R06393, EC 3.1.1.83). Catalysed by epsilon-lactone hydrolase: ACP86_03115, ACP86_15495.
- (4S,7R)-4-Isopropenyl-7-methyl-2-oxo-oxepanone => (3S)-6-Hydroxy-3-isopropenyl-heptanoate. (4S,7R)-4-Isopropenyl-7-methyl-2-oxo-oxepanone + H2O <=> (3S)-6-Hydroxy-3-isopropenyl-heptanoate (R06392, EC 3.1.1.83). Catalysed by epsilon-lactone hydrolase: ACP86_03115, ACP86_15495.

The pathway described above: Limonene and pinene degradation - Marinobacter sp. CP1
KEGG pathway mari00903
Class: Metabolism > Metabolism of terpenoids and polyketides
